beta-Alanine metabolism in Corynebacterium pseudotuberculosis (strain I19)
Subsystem of Path2Models BMID000000142662, a genome-scale metabolic model of Corynebacterium pseudotuberculosis (strain I19). It holds 2 reactions and 2 genes.
The model assigns no subsystems; reactions are grouped by the KEGG pathway of their KEGG reaction, so a group may be only a fragment of its pathway. Arrows are two-way because the pipeline did not curate directions.

1. 3-Hydroxypropionyl-CoA hydro-lyase (MNXR4458_i), EC 4.2.1.116, 4.2.1.17
   H2O + acryloyl-CoA(4-) <-> 3-hydroxypropanoyl-CoA(4-)  (intracellular)
   Genes: CpI19_0610

2. (R)-Pantoate:beta-alanine ligase (AMP-forming) (MNXR4088_i), EC 6.3.2.1
   H(+) + diphosphate(3-) + AMP + (R)-pantothenate <-> beta-alanine zwitterion + ATP + (R)-pantoate  (intracellular)
   Genes: CpI19_1794